L-arginine biosynthesis II (acetyl cycle) in an organism or community that the file does not name
Subsystem of B_producta (DriesClose/Validation-PaRMMoSaHN), a genome-scale metabolic model of an organism or community that the file does not name. It holds 10 reactions and 11 genes.

1. hydrogen-carbonate:L-glutamine amido-ligase (ADP-forming, carbamate-phosphorylating) (rxn00414_c0), EC 6.3.5.5, 2.7.2.9
   H2O + 2 ATP + L-Glutamine + H2CO3 => Phosphate + 2 H+ + 2 ADP + L-Glutamate + Carbamoylphosphate  (cytosol)
   Genes: OCPOBL_02035 and (OCPOBL_02040 or OCPOBL_04465)

2. Acetyl-CoA:L-glutamate N-acetyltransferase (rxn00192_c0), EC 2.3.1.1
   L-Glutamate + Acetyl-CoA => H+ + CoA + N-Acetyl-L-glutamate  (cytosol)
   Genes: OCPOBL_27415

3. ATP:N-acetyl-L-glutamate 5-phosphotransferase (rxn01917_c0), EC 2.7.2.8
   ATP + N-Acetyl-L-glutamate <=> ADP + n-acetylglutamyl-phosphate  (cytosol)
   Genes: OCPOBL_27420

4. N-acetyl-L-glutamate-5-semialdehyde:NADP+ 5-oxidoreductase (phosphrylating) (rxn02465_c0), EC 1.2.1.38
   Phosphate + NADP + 2-Acetamido-5-oxopentanoate <=> H+ + NADPH + n-acetylglutamyl-phosphate  (cytosol)
   Genes: OCPOBL_27410

5. N2-Acetyl-L-ornithine:L-glutamate N-acetyltransferase (rxn01636_c0), EC 2.3.1.35
   L-Glutamate + N-Acetylornithine => N-Acetyl-L-glutamate + Ornithine  (cytosol)
   Genes: OCPOBL_27415

6. Carbamoyl-phosphate:L-ornithine carbamoyltransferase (rxn01019_c0), EC 2.1.3.3
   Carbamoylphosphate + Ornithine => Phosphate + H+ + Citrulline  (cytosol)
   Genes: OCPOBL_20435

7. L-Citrulline:L-aspartate ligase (AMP-forming) (rxn01434_c0), EC 6.3.4.5
   ATP + L-Aspartate + Citrulline => PPi + 2 H+ + AMP + L-Argininosuccinate  (cytosol)
   Genes: OCPOBL_27400

8. 2-(Nomega-L-arginino)succinate arginine-lyase (fumarate-forming) (rxn00802_c0), EC 4.3.2.1
   L-Argininosuccinate <=> Fumarate + L-Arginine  (cytosol)
   Genes: OCPOBL_04220 or OCPOBL_28185

9. N2-Acetyl-L-ornithine:2-oxoglutarate aminotransferase (rxn01637_c0), EC 2.6.1.11, 2.6.1.69
   2-Oxoglutarate + N-Acetylornithine <=> L-Glutamate + 2-Acetamido-5-oxopentanoate  (cytosol)
   Genes: OCPOBL_27425

10. rxn07456 (rxn07456_c0), EC 6.3.5.5, 2.7.2.9
   NH3 + 2 ATP + H2CO3 => Phosphate + 2 H+ + 2 ADP + Carbamoylphosphate  (cytosol)
   Genes: OCPOBL_02035 and (OCPOBL_02040 or OCPOBL_04465)